One subsystem of EMBL GEMs Arcobacter butzleri RM4018, a genome-scale metabolic model of Arcobacter butzleri RM4018: 9 reactions and 9 genes.
The model file names no subsystems; reactions are grouped by the subsystem or pathway that their identifiers have in BiGG, VMH, KEGG or MetaCyc, so a group may be only a fragment of its pathway.

1. Dihydroxy acid dehydratase  2 3 dihydroxy 3 methylpentanoate
   (R)-2,3-Dihydroxy-3-methylpentanoate -> H2O + R 2 Oxo 3 methylpentanoate  (cytosol)
   Genes: ilvD

2. Isoleucine dehydrogenase, EC 1.4.1.20, 1.4.1.9
   H2O + L-Isoleucine + Nicotinamide adenine dinucleotide <-> H+ + Nicotinamide adenine dinucleotide - reduced + Ammonium + R 2 Oxo 3 methylpentanoate  (cytosol)

3. Imidazole glycerol 3 phosphate synthase, EC 2.4.2.-, 4.1.3.-, 4.3.2.
   L-Glutamine + 5-[(5-phospho-1-deoxyribulos-1-ylamino)methylideneamino]-1-(5-phosphoribosyl)imidazole-4-carboxamide -> 5-Amino-1-(5-Phospho-D-ribosyl)imidazole-4-carboxamide + D-erythro-1-(Imidazol-4-yl)glycerol 3-phosphate + L-Glutamate + 2 H+  (cytosol)
   Genes: hisF

4. Histidinol phosphate transaminase, EC 2.6.1.9
   L-Glutamate + 3-(Imidazol-4-yl)-2-oxopropyl phosphate -> 2-Oxoglutarate + H+ + L-Histidinol phosphate  (cytosol)
   Genes: hisH or hisC

5. Ornithine transacetylase, EC 2.3.1.35
   N2-Acetyl-L-ornithine + L-Glutamate <-> N-Acetyl-L-glutamate + L Ornithine  (cytosol)
   Genes: argJ

6. Ornithine carbamoyltransferase, EC 2.1.3.3
   Carbamoyl phosphate + L Ornithine <-> L-Citrulline + H+ + Phosphate  (cytosol)
   Genes: argF

7. Phosphoribosyl AMP cyclohydrolase, EC 3.5.4.19
   H+ + H2O + 1-(5-Phosphoribosyl)-AMP -> 1-(5-Phosphoribosyl)-5-[(5-phosphoribosylamino)methylideneamino]imidazole-4-carboxamide  (cytosol)
   Genes: hisIE

8. PSP D, EC 3.1.3.3
   H2O + D-O-Phosphoserine -> Phosphate + D-Serine  (cytosol)
   Genes: serB

9. Tryptophanase  L cysteine, EC 4.4.1.1, 4.4.1.28, 4.4.1.8
   L-Cysteine + H2O -> H+ + Hydrogen sulfide + Ammonium + Pyruvate  (cytosol)
   Genes: ABU_RS08615

Genes: ilvD, hisH, hisC, hisF, argF, argJ, hisIE, serB, ABU_RS08615

Subsystem: Amino acids and related molecules